4-hydroxyacetophenone degradation in an organism or community that the file does not name
Subsystem of metaCycRxns (SysBioChalmers/RAVEN), a genome-scale metabolic model of an organism or community that the file does not name. It holds 5 reactions.

1. (4-hydroxyphenyl)ethan-1-one,NADPH:oxygen oxidoreductase (RXN-13129), EC 1.14.13.84
   4'-Hydroxyacetophenone + NADPH + O2 => 4-Hydroxyphenylacetate + NADP + H2O
   Evidence: PMID 11322873

2. aryl-ester hydrolase (RXN-13126)
   4-Hydroxyphenylacetate + H2O => Acetate + Quinol
   Evidence: PMID 18502868

3. rxn03560 (RXN-8740), EC 1.13.11.66
   Quinol + O2 => 4-Hydroxymuconic semialdehyde + H+
   Evidence: PMID 10542173, 18502867, 20466541

4. 4-Hydroxymuconic-semialdehyde:NAD+ oxidoreductase (1.2.1.61-RXN), EC 1.2.1.61
   4-Hydroxymuconic semialdehyde + NAD + H2O => Maleylacetate + NADH + 2 H+

5. 3-oxoadipate:NAD+ oxidoreductase (MALEYLACETATE-REDUCTASE-RXN), EC 1.3.1.32
   Maleylacetate + NADH-P-OR-NOP + H+ => 3-Oxoadipate + NAD(P)+